One subsystem of AGORA2 Campylobacter jejuni jejuni M1, a genome-scale metabolic model of Campylobacter jejuni jejuni M1, version 2.01: 12 reactions and 10 genes.

- L-2-amino-3-oxobutanoic acid + proton => ammonioacetone + Carbon dioxide in the cytosol. L-2-amino-3-oxobutanoate decarboxylation (spontaneous) (EC 1.1.1.381), no gene assigned.
- L-aspartate + ATP => 4-Phospho-L-aspartate + ADP in the cytosol. aspartate kinase, irreversible, encoded by 645464.3.554.peg.
- L-Aspartate 4-semialdehyde + Nicotinamide adenine dinucleotide phosphate + hydrogenphosphate <=> 4-Phospho-L-aspartate + proton + Nicotinamide adenine dinucleotide phosphate - reduced in the cytosol. aspartate-semialdehyde dehydrogenase (EC 1.2.1.11), encoded by 645464.3.986_2.peg.
- L-homoserine + Nicotinamide adenine dinucleotide <=> L-Aspartate 4-semialdehyde + proton + Nicotinamide adenine dinucleotide - reduced in the cytosol. homoserine dehydrogenase (NADH) (EC 1.1.1.3), encoded by 645464.3.153.peg.
- L-homoserine + Nicotinamide adenine dinucleotide phosphate <=> L-Aspartate 4-semialdehyde + proton + Nicotinamide adenine dinucleotide phosphate - reduced in the cytosol. homoserine dehydrogenase (NADPH) (EC 1.1.1.3), encoded by 645464.3.153.peg.
- ATP + L-homoserine => ADP + proton + O-phosphonato-L-homoserine(2-) in the cytosol. homoserine kinase (EC 2.7.1.39), encoded by 645464.3.133_6.peg.
- Water + O-phosphonato-L-homoserine(2-) => hydrogenphosphate + L-threonine in the cytosol. Threonine Synthase (EC 4.2.3.1), encoded by 645464.3.783.peg.
- L-threonine => 2-Oxobutanoate + Ammonium in the cytosol. L-Threonine Deaminase (EC 4.3.1.19), encoded by 645464.3.795_2.peg.
- 3-Phospho-D-glycerate + Nicotinamide adenine dinucleotide <=> 3-phosphonatooxypyruvate(3-) + proton + Nicotinamide adenine dinucleotide - reduced in the cytosol. 3-Phospho-D-glycerateNAD+ 2-oxidoreductase (EC 1.1.1.95), encoded by 645464.3.851.peg.
- 3-phosphonatooxypyruvate(3-) + L-glutamate => 2-Oxoglutarate + O-Phospho-L-serine in the cytosol. Phosphoserine Transaminase (EC 2.6.1.52), encoded by 645464.3.309_2.peg.
- Water + O-Phospho-L-serine => hydrogenphosphate + L-serine in the cytosol. Phosphoserine Phosphatase (L-Serine) (EC 3.1.3.3), encoded by 645464.3.267_4.peg.
- L-serine + 5,6,7,8-Tetrahydrofolate <=> Glycine + Water + 5,10-Methylenetetrahydrofolate in the cytosol. Glycine Hydroxymethyltransferase, Reversible (EC 2.1.2.1), encoded by 645464.3.384.peg.

Subsystem: Glycine, serine, alanine, and threonine metabolism